AGORA 1.03 Sphingomonas paucimobilis HER1398: Thiamine metabolism
Organism: Sphingomonas paucimobilis HER1398
9 reactions and 20 genes.

1. 4-amino-5-hydroxymethyl-2-methylpyrimidine synthetase (AHMMPS)
   5-amino-1-(5-phospho-D-ribosyl)imidazole + H2O -> 4-Amino-5-hydroxymethyl-2-methylpyrimidine + glycolaldehyde + 0.5 O2 + phosphate  (cytosol)
   Genes: g.210585.CDS.3522

2. hydroxymethylpyrimidine kinase (ATP) (HMPK1), EC 2.7.1.49
   4-Amino-5-hydroxymethyl-2-methylpyrimidine + ATP -> 4-Amino-2-methyl-5-phosphomethylpyrimidine + ADP + H+  (cytosol)
   Genes: g.210585.CDS.2799

3. phosphomethylpyrimidine kinase (PMPK), EC 2.7.4.7
   4-Amino-2-methyl-5-phosphomethylpyrimidine + ATP -> 2-Methyl-4-amino-5-hydroxymethylpyrimidine diphosphate + ADP  (cytosol)
   Genes: g.210585.CDS.2799

4. thiamine-phosphate diphosphorylase (TMPPP), EC 2.5.1.3
   2-Methyl-4-amino-5-hydroxymethylpyrimidine diphosphate + 4-Methyl-5-(2-phosphoethyl)-thiazole + H+ -> Diphosphate + Thiamin monophosphate  (cytosol)
   Genes: g.210585.CDS.1941 or g.210585.CDS.3768 or g.210585.CDS.3750

5. thiamine-phosphate kinase (TMPK), EC 2.7.4.16
   ATP + Thiamin monophosphate -> ADP + Thiamine diphosphate  (cytosol)
   Genes: g.210585.CDS.1226

6. thiazole phosphate synthesis (THZPSN)
   ATP + L-cysteine + 1-deoxy-D-xylulose 5-phosphate + L-tyrosine -> 4-Hydroxy-benzyl alcohol + 4-Methyl-5-(2-phosphoethyl)-thiazole + L-alanine + AMP + CO2 + H2O + H+ + Diphosphate  (cytosol)
   Genes: unknown gene and g.210585.CDS.3624 and (g.210585.CDS.3060 or g.210585.CDS.1125) and (g.210585.CDS.2054 or g.210585.CDS.125 or g.210585.CDS.1217 or g.210585.CDS.3585) and unknown gene and g.210585.CDS.3241

7. Thiamin Pyrophosphokinase (Ec 2.7.6.2) (TMDPK)
   ATP + Thiamin -> AMP + H+ + Thiamine diphosphate  (cytosol)
   Genes: g.210585.CDS.1811

8. thiaminase (TMN), EC 3.5.99.2
   H2O + Thiamin -> 4-Amino-5-hydroxymethyl-2-methylpyrimidine + 4-Methyl-5-(2-hydroxyethyl)-thiazole + H+  (cytosol)
   Genes: g.210585.CDS.2077 or g.210585.CDS.3357 or g.210585.CDS.2035 or g.210585.CDS.1195

9. hydroxyethylthiazole kinase (HETZK), EC 2.7.1.50
   4-Methyl-5-(2-hydroxyethyl)-thiazole + ATP -> 4-Methyl-5-(2-phosphoethyl)-thiazole + ADP + H+  (cytosol)
   Genes: g.210585.CDS.2525